One subsystem of DL (cumbof/muODE), a genome-scale metabolic model of an organism or community that the file does not name: 17 reactions and 9 genes.

1. Succinyl-CoA:L-homoserine O-succinyltransferase, EC 2.3.1.46
   L-Homoserine + Succinyl-CoA → CoA + O-Succinyl-L-homoserine  (cytosol)
   Genes: CP102280_1_1667
   KEGG R01777; MetaNetX MNXR100741

2. O-Succinyl-L-homoserine succinate-lyase (adding cysteine), EC 2.5.1.48
   H+ + Cystathionine + Succinate ⇌ L-Cysteine + O-Succinyl-L-homoserine  (cytosol)
   Genes: CP102280_1_2162 or CP102280_1_2165 or CP102280_1_2430
   KEGG R02508; MetaNetX MNXR107552

3. L-Cysteine hydrogen-sulfide-lyase (deaminating; pyruvate-forming), EC 4.4.1.1
   H2O + L-Cysteine → H+ + Pyruvate + NH3 + H2S  (cytosol)
   Genes: CP102280_1_1755 or CP102280_1_1992 or CP102280_1_2161 or CP102280_1_2162 or CP102280_1_2165 or CP102280_1_2430 or CP102280_1_345 or CP102280_1_518
   KEGG R00782; MetaNetX MNXR96994

4. L-Cystine L-Cysteine-lyase (deaminating), EC 4.4.1.1
   H2O + L-Cystine ⇌ Pyruvate + NH3 + Thiocysteine  (cytosol)
   Genes: CP102280_1_1755 or CP102280_1_1992 or CP102280_1_2161 or CP102280_1_2162 or CP102280_1_2165 or CP102280_1_2430 or CP102280_1_345 or CP102280_1_518
   KEGG R02408; MetaNetX MNXR96943

5. O4-succinyl-L-homoserine:hydrogen sulfide S-(3-amino-3-carboxypropyl)transferase, EC 2.5.1.48
   H2S + O-Succinyl-L-homoserine ⇌ Homocysteine + Succinate  (cytosol)
   Genes: CP102280_1_2162 or CP102280_1_2165 or CP102280_1_2430
   KEGG R01288; MetaNetX MNXR104382

6. O4-succinyl-L-homoserine:L-selenocysteine Se-(3-amino-3-carboxypropyl)transferase, EC 2.5.1.48
   Selenocysteine + O-Succinylhomoserine ⇌ H+ + Succinate + Selenocystathionine  (cytosol)
   Genes: CP102280_1_2162 or CP102280_1_2165 or CP102280_1_2430

7. O-Succinyl-L-homoserine succinate-lyase (adding cysteine), EC 2.5.1.48
   L-Cysteine + O-Succinyl-L-homoserine ⇌ H+ + Succinate + (2R)-2-azaniumyl-4-{[(2R)-2-azaniumyl-2-carboxylatoethyl]sulfanyl}butanoate  (cytosol)
   Genes: CP102280_1_2162 or CP102280_1_2165 or CP102280_1_2430

8. L-cystathionine L-homocysteine-lyase (deaminating; pyruvate-forming), EC 4.4.1.13
   H2O + (2R)-2-azaniumyl-4-{[(2R)-2-azaniumyl-2-carboxylatoethyl]sulfanyl}butanoate → Pyruvate + NH3 + Homocysteine  (cytosol)
   Genes: CP102280_1_1992 or CP102280_1_2161 or CP102280_1_2162 or CP102280_1_2165 or CP102280_1_2430 or CP102280_1_345 or CP102280_1_518

9. Selenocystathionine L-homocysteine-lyase (deaminating), EC 4.4.1.13
   H2O + Selenocystathionine → Pyruvate + NH3 + Selenohomocysteine  (cytosol)
   Genes: CP102280_1_1992 or CP102280_1_2161 or CP102280_1_2162 or CP102280_1_2165 or CP102280_1_2430 or CP102280_1_345 or CP102280_1_518
   KEGG R04941; MetaNetX MNXR104316

10. O-Acetylhomoserine succinate-lyase (adding cysteine), EC 2.5.1.48
   Selenocysteine + O-Acetylhomoserine ⇌ H+ + Acetate + Selenocystathionine  (cytosol)
   Genes: CP102280_1_2162 or CP102280_1_2165 or CP102280_1_2430

11. O-Acetyl-L-homoserine succinate-lyase (adding cysteine), EC 2.5.1.48
   O-Acetyl-L-homoserine + L-Cysteine ⇌ H+ + Acetate + Cystathionine  (cytosol)
   Genes: CP102280_1_2162 or CP102280_1_2165 or CP102280_1_2430

12. Cystathionine L-homocysteine-lyase (deaminating), EC 4.4.1.13
   H2O + Cystathionine → Pyruvate + NH3 + Homocysteine  (cytosol)
   Genes: CP102280_1_1992 or CP102280_1_2161 or CP102280_1_2162 or CP102280_1_2165 or CP102280_1_2430 or CP102280_1_345 or CP102280_1_518

13. O-phosphorylhomoserine:selenocysteine Se-(3-amino-3-carboxypropyl)transferase, EC 2.5.1.48
   Selenocysteine + O-Phosphorylhomoserine ⇌ Phosphate + H+ + Selenocystathionine  (cytosol)
   Genes: CP102280_1_2162 or CP102280_1_2165 or CP102280_1_2430
   KEGG R04944; MetaNetX MNXR109239

14. O-succinylhomoserine lyase (methanethiol), EC 2.5.1.48
   MTTL + O-Succinyl-L-homoserine → H+ + L-Methionine + Succinate  (cytosol)
   Genes: CP102280_1_2162 or CP102280_1_2165 or CP102280_1_2430

15. S-Alkyl-L-cysteine alkylthiol-lyase (deaminating), EC 4.4.1.13
   H2O + H+ + S-Alkyl-L-cysteine → Pyruvate + NH3 + Alkyl thiol  (cytosol)
   Genes: CP102280_1_1992 or CP102280_1_2161 or CP102280_1_2162 or CP102280_1_2165 or CP102280_1_2430 or CP102280_1_345 or CP102280_1_518
   KEGG R02953; MetaNetX MNXR107849

16. RS-CH2-CH(NH3+)COO- thiol-lyase (deaminating), EC 4.4.1.13
   H2O + H+ + S-Aryl-L-cysteine → Pyruvate + NH3 + RSH  (cytosol)
   Genes: CP102280_1_1992 or CP102280_1_2161 or CP102280_1_2162 or CP102280_1_2165 or CP102280_1_2430 or CP102280_1_345 or CP102280_1_518
   KEGG R03528; MetaNetX MNXR108231

17. O-phosphorylhomoserine:selenocysteine Se-(3-amino-3-carboxypropyl)transferase, EC 2.5.1.48
   O-Phospho-L-homoserine + Selenocysteine → Phosphate + Selenocystathionine  (cytosol)
   Genes: CP102280_1_2162 or CP102280_1_2165 or CP102280_1_2430

Subsystem: L-methionine biosynthesis I